(S)-propane-1,2-diol degradation in an organism or community that the file does not name
Subsystem of SRR22360819_bin.26 (ParkinsonLab/Chicken_microbiome), a genome-scale metabolic model of an organism or community that the file does not name. It holds 17 reactions and 2 genes.

- NAD + Ethanol <-> H+ + NADH + Acetaldehyde in the cytosol. Ethanol:NAD+ oxidoreductase (EC 1.1.1.1), encoded by k141_183507_22825_21692.
- NAD + Glycerol <-> H+ + NADH + D-Glyceraldehyde in the cytosol. Glycerol:NAD+ oxidoreductase (EC 1.1.1.1), encoded by k141_105452_2520_1633 or k141_183507_22825_21692.
- NAD + Retinol <-> H+ + NADH + Retinal in the cytosol. Retinol:NAD+ oxidoreductase (EC 1.1.1.1), encoded by k141_183507_22825_21692.
- H+ + NADH + Propanal <-> NAD + Optal in the cytosol. Propane-1,3-diol:NAD+ 1-oxidoreductase (EC 1.1.1.202), encoded by k141_183507_22825_21692.
- NAD + 2-phenylethanol <-> H+ + NADH + alpha-Tolualdehyde in the cytosol. Phenylethylalcohol:NAD+ oxidoreductase (EC 1.1.1.1), encoded by k141_183507_22825_21692.
- NAD + Tyrosol <-> H+ + NADH + 4-Hydroxyphenylacetaldehyde in the cytosol. 4-Hydroxyphenylethanol:NAD+ oxidoreductase (EC 1.1.1.1), encoded by k141_183507_22825_21692.
- NAD + 5beta-Cholestane-3alpha,7alpha,26-triol <-> H+ + NADH + 3alpha,7alpha-Dihydroxy-5beta-cholestan-26-al in the cytosol. rxn03282 (EC 1.1.1.1), encoded by k141_183507_22825_21692.
- NAD + 3,4-Dihydroxyphenylethyleneglycol <-> H+ + NADH + 3,4-Dihydroxymandelaldehyde in the cytosol. 3,4-Dihydroxyphenylethyleneglycol:NAD+ oxidoreductase (EC 1.1.1.1), encoded by k141_183507_22825_21692.
- NAD + Isoamyl alcohol <-> H+ + NADH + 3-Methylbutanal in the cytosol. 3-Methylbutanol:NAD(P) oxidoreductase (EC 1.1.1.1), encoded by k141_183507_22825_21692.
- NAD + 1-Naphthalenemethanol <-> H+ + NADH + 1-Naphthaldehyde in the cytosol. 1-hydroxymethylnaphthalene:NAD+ oxidoreductase (EC 1.1.1.1), encoded by k141_183507_22825_21692.
- NAD + (2-Naphthyl)methanol <-> H+ + NADH + 2-Naphthaldehyde in the cytosol. (2-naphthyl)methanol:NAD+ oxidoreductase (EC 1.1.1.1), encoded by k141_183507_22825_21692.
- H+ + NADH + Chloral hydrate -> H2O + NAD + Trichloroethanol in the cytosol. Trichloroethanol:NAD+ oxidoreductase (EC 1.1.1.1), encoded by k141_183507_22825_21692.
- H+ + NADH + Aldophosphamide <-> NAD + Alcophosphamide in the cytosol. alcophosphamide:NAD+ oxidoreductase (EC 1.1.1.1), encoded by k141_183507_22825_21692.
- NAD + 2-Phenyl-1,3-propanediol monocarbamate <-> H+ + NADH + 3-Carbamoyl-2-phenylpropionaldehyde in the cytosol. 2-phenyl-1,3-propanediol monocarbamate:NAD+ oxidoreductase (EC 1.1.1.1), encoded by k141_183507_22825_21692.
- NAD + 4-Hydroxy-5-phenyltetrahydro-1,3-oxazin-2-one <-> H+ + NADH + 5-Phenyl-1,3-oxazinane-2,4-dione in the cytosol. 4-hydroxy-5-phenyltetrahydro-1,3-oxazin-2-one:NAD+ oxidoreductase (EC 1.1.1.1), encoded by k141_183507_22825_21692.
- NAD + trans-3-Chloro-2-propene-1-ol <-> H+ + NADH + 3-Chloroallyl aldehyde in the cytosol. trans-3-Chloro-2-propene-1-ol:NAD+ oxidoreductase (EC 1.1.1.1), encoded by k141_183507_22825_21692.
- NAD + cis-3-Chloro-2-propene-1-ol <-> H+ + NADH + cis-3-Chloroallyl aldehyde in the cytosol. cis-3-Chloro-2-propene-1-ol:NAD+ oxidoreductase (EC 1.1.1.1), encoded by k141_183507_22825_21692.